Lactobacillus rhamnosus strain Lr032 (Tjmoutinho/Lactobacillus): Arginine and proline metabolism
Organism: Lacticaseibacillus rhamnosus
12 reactions and 12 genes.
The model file names no subsystems; reactions are grouped by the subsystem or pathway that their identifiers have in BiGG, VMH, KEGG or MetaCyc, so a group may be only a fragment of its pathway.

- ATP + L-Glutamate <-> ADP + L-Glutamyl 5-phosphate in the cytosol. ATP:L-glutamate 5-phosphotransferase (EC 2.7.2.11), encoded by 47715__SBML_DOTaSBML_DOT__peg_._302.
- NADPH + H+ + L-Glutamyl 5-phosphate -> NADP + Phosphate + L-Glutamate5-semialdehyde in the cytosol. L-glutamate-5-semialdehyde:NADP+ 5-oxidoreductase (phosphorylating) (EC 1.2.1.41), encoded by 47715__SBML_DOTaSBML_DOT__peg_._1494.
- L-Glutamate5-semialdehyde -> H2O + H+ + 1-Pyrroline-5-carboxylate in the cytosol. L-glutamate 5-semialdehyde dehydratase (spontaneous), no gene assigned.
- NADP + L-Proline <-> NADPH + 2 H+ + 1-Pyrroline-5-carboxylate in the cytosol. L-Proline:NADP+ 5-oxidoreductase (EC 1.5.1.2), encoded by 47715__SBML_DOTaSBML_DOT__peg_._1881.
- NAD + L-Proline <-> NADH + 2 H+ + 1-Pyrroline-5-carboxylate in the cytosol. L-Proline:NAD+ 5-oxidoreductase (EC 1.5.1.2), encoded by 47715__SBML_DOTaSBML_DOT__peg_._1881.
- L-Glutamate + L-Glutamate5-semialdehyde -> 2-Oxoglutarate + Ornithine in the cytosol. L-Ornithine:2-oxo-acid aminotransferase (EC 2.6.1.13), no gene assigned.
- Ornithine + H+ -> CO2 + Putrescine in the cytosol. L-ornithine carboxy-lyase (putrescine-forming) (EC 4.1.1.17), encoded by (47715__SBML_DOTaSBML_DOT__peg_._2992 or 47715__SBML_DOTaSBML_DOT__peg_._3226 or 47715__SBML_DOTaSBML_DOT__peg_._3230) or (47715__SBML_DOTaSBML_DOT__peg_._2978 or 47715__SBML_DOTaSBML_DOT__peg_._896).
- L-Arginine + GABA <-> Ornithine + 4-Guanidinobutanoate in the cytosol. L-Arginine:4-aminobutanoate amidinotransferase (EC 2.1.4.1), encoded by 47715__SBML_DOTaSBML_DOT__peg_._1451.
- H2O + NADP + gamma-glutamyl-gamma-butyraldehyde -> NADPH + 2 H+ + gamma-Glutamyl-GABA in the cytosol. gamma-glutamyl-gamma aminobutyric acid dehydrogenase (EC 1.2.1.-), encoded by 47715__SBML_DOTaSBML_DOT__peg_._283 or 47715__SBML_DOTaSBML_DOT__peg_._2972.
- H2O + 4-Guanidinobutanamide -> NH3 + 4-Guanidinobutanoate in the cytosol. 4-Guanidinobutanamide amidohydrolase (EC 3.5.1.4), encoded by 47715__SBML_DOTaSBML_DOT__peg_._1333.
- H2O + NAD + 4-Aminobutanal -> NADH + 2 H+ + GABA in the cytosol. 4-aminobutanal:NAD+ 1-oxidoreductase (EC 1.2.1.-, 1.2.1.19, 1.2.1.3), encoded by 47715__SBML_DOTaSBML_DOT__peg_._283 or 47715__SBML_DOTaSBML_DOT__peg_._2972.
- H2O + NAD + gamma-glutamyl-gamma-butyraldehyde -> NADH + 2 H+ + gamma-Glutamyl-GABA in the cytosol. rxn05126 (EC 1.2.1.-), encoded by 47715__SBML_DOTaSBML_DOT__peg_._283 or 47715__SBML_DOTaSBML_DOT__peg_._2972.

Genes: 47715__SBML_DOTaSBML_DOT__peg_._302, 47715__SBML_DOTaSBML_DOT__peg_._2992, 47715__SBML_DOTaSBML_DOT__peg_._3226, 47715__SBML_DOTaSBML_DOT__peg_._3230, 47715__SBML_DOTaSBML_DOT__peg_._2978, 47715__SBML_DOTaSBML_DOT__peg_._896, 47715__SBML_DOTaSBML_DOT__peg_._283, 47715__SBML_DOTaSBML_DOT__peg_._2972, 47715__SBML_DOTaSBML_DOT__peg_._1333, 47715__SBML_DOTaSBML_DOT__peg_._1881, 47715__SBML_DOTaSBML_DOT__peg_._1451, 47715__SBML_DOTaSBML_DOT__peg_._1494